# De Novo Triacylglycerol Biosynthesis TG(20:0/22:4(7Z,10Z,13Z,16Z)/20:4(5Z,8Z,11Z,14Z)) (SMP0019307, PW020182)

Organism: Homo sapiens
Category: Metabolite Pathway / Metabolic

## Summary
A triglyceride (TG, triacylglycerol, TAG, or triacylglyceride) is an ester derived from glycerol and three fatty acids. Triglycerides are the main constituents of body fat in humans and other animals, as well as vegetable fat. They are also present in the blood to enable the bidirectional transference of adipose fat and blood glucose from the liver, and are a major component of human skin oils. (Wikipedia) De novo biosynthesis of triglycerides is also known as the phosphatidic acid pathway, and it is mainly associated with the liver and adipose tissue. All membrane-localized enzymes are coloured dark green in the image. First, dihydroxyacetone phosphate (or glycerone phosphate) from glycolysis is used by the cytosolic enzyme glycerol-3-phosphate dehydrogenase [NAD(+)] to synthesize sn-glycerol 3-phosphate. Second, the mitochondrial outer membrane enzyme glycerol-3-phosphate acyltransferase esterifies an acyl-group to the sn-1 position of sn-glycerol 3-phosphate to form 1-acyl-sn-glycerol 3-phosphate (lysophosphatidic acid or LPA). The next three steps are localized to the endoplasmic reticulum membrane. The enzyme 1-acyl-sn-glycerol-3-phosphate acyltransferase converts LPA into phosphatidic acid (1,2-diacyl-sn-glycerol 3-phosphate) by esterifying an acyl-group to the sn-2 position of the glycerol backbone. Next, magnesium-dependent phosphatidate phosphatase catalyzes the conversion of phosphatidic acid into diacylglycerol. Last, the enzyme diacylglycerol O-acyltransferase synthesizes triacylglycerol from diacylglycerol and a fatty acyl-CoA.

## Reactions
1. NADH + Dihydroxyacetone phosphate + Hydrogen Ion => NAD + Glycerol 3-phosphate; catalysed by Glycerol-3-phosphate dehydrogenase [NAD(+)], cytoplasmic (GPD1)
2. Eicosanoyl-CoA + Glycerol 3-phosphate => Coenzyme A + LPA(20:0/0:0); catalysed by Glycerol-3-phosphate acyltransferase 1, mitochondrial (GPAM)
3. LPA(20:0/0:0) + Adrenoyl-CoA => Coenzyme A + PA(20:0/22:4(7Z,10Z,13Z,16Z)); catalysed by 1-acyl-sn-glycerol-3-phosphate acyltransferase alpha (AGPAT1)
4. Water + PA(20:0/22:4(7Z,10Z,13Z,16Z)) => DG(20:0/22:4(7Z,10Z,13Z,16Z)/0:0) + Phosphate; catalysed by Phosphatidate phosphatase LPIN1 (LPIN1)
5. DG(20:0/22:4(7Z,10Z,13Z,16Z)/0:0) + Arachidonyl-CoA => Coenzyme A + TG(20:0/22:4(7Z,10Z,13Z,16Z)/20:4(5Z,8Z,11Z,14Z)); catalysed by Diacylglycerol O-acyltransferase 1 (DGAT1)

## Linked pathways
Glycolysis via Dihydroxyacetone phosphate

## Proteins
Glycerol-3-phosphate acyltransferase 1, mitochondrial (GPAM, Q9HCL2); Glycerol-3-phosphate dehydrogenase [NAD(+)], cytoplasmic (GPD1, P21695); 1-acyl-sn-glycerol-3-phosphate acyltransferase alpha (AGPAT1, Q99943); Diacylglycerol O-acyltransferase 1 (DGAT1, O75907); Phosphatidate phosphatase LPIN1 (LPIN1, Q14693)

## Metabolites
Adrenoyl-CoA; Arachidonyl-CoA; Coenzyme A; DG(20:0/22:4(7Z,10Z,13Z,16Z)/0:0); Dihydroxyacetone phosphate; Eicosanoyl-CoA; Glycerol 3-phosphate; Hydrogen Ion; LPA(20:0/0:0); NAD; NADH; PA(20:0/22:4(7Z,10Z,13Z,16Z)); Phosphate; TG(20:0/22:4(7Z,10Z,13Z,16Z)/20:4(5Z,8Z,11Z,14Z)); Water

## References
PMID 18238778, PMID 21873652, PMID 16214399, PMID 8944226, PMID 24549054, PMID 7772607, PMID 14702039, PMID 17974005